Methylacidiphylum fumariolicum Pic - GEMv1.0.2 (cristalzucsd/Methylacidiphilum_fumariolicum): Cofactor and Prosthetic Group Biosynthesis
Organism: an organism or community that the file does not name
93 reactions and 65 genes.
The model file names no subsystems; reactions are grouped by the subsystem or pathway that their identifiers have in BiGG, VMH, KEGG or MetaCyc, so a group may be only a fragment of its pathway.

1. Erythrose 4-phosphate dehydrogenase (E4PD), EC 1.2.1.72
   D-erythrose 4-phosphate + NAD+ + H2O <-> 4-phospho-D-erythronate + NADH + 2 H+  (cytosol)
   Genes: gap [KZZ20_RS07235]

2. Erythronate 4-phosphate (4per) dehydrogenase (PERD), EC 1.1.1.290
   4-phospho-D-erythronate + NAD+ <-> NADH + H+ + (3R)-3-hydroxy-2-oxo-4 phosphooxybutanoate  (cytosol)

3. O-Phospho-4-hydroxy-L-threonine:2-oxoglutarate aminotransferase (OHPBAT), EC 2.6.1.52
   2-oxoglutarate + 4-phosphooxy-L-threonine <-> L-glutamate + (3R)-3-hydroxy-2-oxo-4 phosphooxybutanoate  (cytosol)

4. 4-amino-4-deoxychorismate synthase (ADCS), EC 2.6.1.85
   chorismate + L-glutamine <-> L-glutamate + 4-amino-4-deoxychorismate  (cytosol)
   Genes: KZZ20_RS06205

5. 4-aminobenzoate synthase (ADCL), EC 4.1.3.38
   4-amino-4-deoxychorismate -> 4-aminobenzoate + H+ + pyruvate  (cytosol)

6. Dihydropteroate synthase (DHPS2), EC 2.5.1.15
   (7,8-dihydropterin-6-yl)methyl diphosphate + 4-aminobenzoate <-> diphosphate + 7,8-dihydropteroate  (cytosol)
   Genes: KZZ20_RS00135 or folP [KZZ20_RS05705]

7. Dihydrofolate synthase (DHFS), EC 6.3.2.12
   ATP + L-glutamate + 7,8-dihydropteroate <-> ADP + a 7,8-dihydrofolate + H+ + phosphate  (cytosol)
   Genes: KZZ20_RS01595

8. Dihydrofolate reductase (DHFR), EC 1.5.1.3
   a 7,8-dihydrofolate + NADPH + H+ <-> NADP+ + a tetrahydrofolate  (cytosol)

9. 3-methyl-2-oxobutanoate hydroxymethyltransferase (MOHMT), EC 2.1.2.11
   5,10-methylenetetrahydrofolate mono-L-glutamate + H2O + 3-methyl-2-oxobutanoate <-> a tetrahydrofolate + 2-dehydropantoate  (cytosol)
   Genes: panB [KZZ20_RS01385]

10. 2-dehydropantoate 2-reductase (DPR), EC 1.1.1.169
   NADPH + H+ + 2-dehydropantoate -> (R)-pantoate + NADP+  (cytosol)
   Genes: KZZ20_RS00975

11. Pantothenate synthase (PANTS), EC 6.3.2.1
   ATP + beta-alanine + (R)-pantoate -> AMP + (R)-pantothenate + diphosphate + H+  (cytosol)
   Genes: panC [KZZ20_RS04420]

12. Pantothenate kinase (PNTK), EC 2.7.1.33
   ATP + (R)-pantothenate -> ADP + H+ + (R)-4'-phosphopantothenate  (cytosol)
   Genes: KZZ20_RS07445

13. Phosphopantothenate-cysteine ligase (PPNCL2), EC 6.3.2.5
   CTP + L-cysteine + (R)-4'-phosphopantothenate -> CMP + diphosphate + H+ + (R)-4'-phosphopantothenoyl-L-cysteine  (cytosol)
   Genes: KZZ20_RS02010 or KZZ20_RS04210

14. 1-deoxy-D-xylulose 5-phosphate synthase (DXPS), EC 2.2.1.7
   D-glyceraldehyde 3-phosphate + H+ + pyruvate <-> CO2 + 1-deoxy-D-xylulose 5-phosphate  (cytosol)
   Genes: dxs [KZZ20_RS07125]

15. 1-deoxy-D-xylulose reductoisomerase (DXPRIi), EC 1.1.1.267
   1-deoxy-D-xylulose 5-phosphate + NADPH + H+ <-> NADP+ + 2-C-methyl-D-erythritol 4-phosphate  (cytosol)
   Genes: KZZ20_RS04000

16. 2-C-methyl-D-erythritol 4-phosphate cytidylyltransferase (MEPCT), EC 2.7.7.60
   CTP + H+ + 2-C-methyl-D-erythritol 4-phosphate <-> diphosphate + 4-(cytidine 5'-diphospho)-2-C-methyl-D-erythritol  (cytosol)
   Genes: ispD [KZZ20_RS03000]

17. 4-(cytidine 5'-diphospho)-2-C-methyl-D-erythritol kinase (CDPMEK), EC 2.7.1.148
   ATP + 4-(cytidine 5'-diphospho)-2-C-methyl-D-erythritol <-> ADP + H+ + 2-phospho-4-(cytidine 5'-diphospho)-2-C-methyl-D-erythritol  (cytosol)
   Genes: ispE [KZZ20_RS08750]

18. 2-C-methyl-D-erythritol 2,4-cyclodiphosphate synthase (MECDPS), EC 4.6.1.12
   2-phospho-4-(cytidine 5'-diphospho)-2-C-methyl-D-erythritol <-> CMP + 2-C-methyl-D-erythritol-2,4-cyclodiphosphate  (cytosol)
   Genes: ispF [KZZ20_RS09150]

19. Glutamyl-tRNA synthetase (GLUTRS), EC 6.1.1.17
   ATP + a tRNAglu + L-glutamate <-> AMP + an L-glutamyl-[tRNAGlu] + diphosphate  (cytosol)
   Genes: (KZZ20_RS00665 and KZZ20_RS09135) or (KZZ20_RS00665 and KZZ20_RS08985)

20. Glutamyl-tRNA reductase (GLUTRR), EC 1.2.1.70
   an L-glutamyl-[tRNAGlu] + NADPH + H+ <-> a tRNAglu + (S)-4-amino-5-oxopentanoate + NADP+  (cytosol)
   Genes: (hemA [KZZ20_RS00500] and KZZ20_RS09135) or (hemA [KZZ20_RS00500] and KZZ20_RS08985)

21. Glutamate-1-semialdehyde aminotransferase (G1SAT), EC 5.4.3.8
   (S)-4-amino-5-oxopentanoate <-> 5-aminolevulinate  (cytosol)
   Genes: hemL [KZZ20_RS05695]

22. Porphobilinogen synthase (PPBNGS), EC 4.2.1.24
   2 5-aminolevulinate <-> porphobilinogen + H+ + 2 H2O  (cytosol)
   Genes: hemB [KZZ20_RS08540]

23. Hydroxymethylbilane synthase (HMBS), EC 2.5.1.61
   4 porphobilinogen + H2O -> 4 ammonium + preuroporphyrinogen  (cytosol)
   Genes: hemC [KZZ20_RS00505]

24. Uroporphyrinogen-III synthase (UPP3S), EC 4.2.1.75
   preuroporphyrinogen <-> uroporphyrinogen-III + H2O  (cytosol)
   Genes: cobA [KZZ20_RS00510]

25. Uroporphyrinogen methyltransferase (UPP3MT), EC 2.1.1.107
   2 S-adenosyl-L-methionine + uroporphyrinogen-III -> 2 S-adenosyl-L-homocysteine + precorrin-2 + H+  (cytosol)
   Genes: cobA [KZZ20_RS00510]

26. S-adenosylmethione:2-demthylmenaquinole methyltransferase (menaquinone 8) (AMMQLT8), EC 2.1.1.163
   demethylmenaquinol-8 [cytosol] + S-adenosyl-L-methionine [cytosol] <-> S-adenosyl-L-homocysteine [cytosol] + H+ [cytosol] + menaquinol-8 [periplasm]
   Genes: ubiE [KZZ20_RS09855]

27. Sirohydrochlorin dehydrogenase (NAD) (SHCHD2), EC 1.3.1.76
   precorrin-2 + NAD+ <-> NADH + 2 H+ + sirohydrochlorin  (cytosol)

28. Sirohydrochlorin ferrochelatase (SHCHF), EC 4.99.1.4
   Fe2+ + sirohydrochlorin <-> 2 H+ + siroheme  (cytosol)
   Genes: KZZ20_RS01165

29. Uroporphyrinogen decarboxylase (uroporphyrinogen III) (UPPDC1), EC 4.1.1.37
   4 H+ + uroporphyrinogen-III -> 4 CO2 + Coproporphyrinogen III  (cytosol)

30. Oxygen Independent coproporphyrinogen-III oxidase (CPPPGO2), EC 1.3.98.3
   2 S-adenosyl-L-methionine + Coproporphyrinogen III -> 2 CO2 + 2 5'-deoxyadenosine + 2 L-methionine + Protoporphyrinogen IX  (cytosol)
   Genes: KZZ20_RS01255

31. Tyrosine lyase (TYRL), EC 4.1.99.19
   NADPH + S-adenosyl-L-methionine + L-tyrosine <-> 5'-deoxyadenosine + 4-methylphenol + 2-iminoacetate + L-methionine + NADP+ + H+  (cytosol)
   Genes: thiH [KZZ20_RS04190]

32. Nicotinamidase (NNAM), EC 3.5.1.19
   nicotinamide + H2O -> ammonium + nicotinate  (cytosol)
   Genes: KZZ20_RS08890

33. GTP cyclohydrolase II (25drapp) (GTPCII2), EC 3.5.4.25
   GTP + 3 H2O -> 2,5-diamino-6-(5-phospho-D-ribosylamino)pyrimidin-4(3H)-one + formate + diphosphate + 2 H+  (cytosol)
   Genes: KZZ20_RS05530

34. Diaminohydroxyphosphoribosylaminopryrimidine deaminase (25drapp) (DHPPDA2), EC 3.5.4.26
   2,5-diamino-6-(5-phospho-D-ribosylamino)pyrimidin-4(3H)-one + H+ + H2O -> ammonium + 5-amino-6-(5-phospho-D-ribosylamino)uracil  (cytosol)
   Genes: ribD [KZZ20_RS07855]

35. 5-amino-6-(5-phosphoribosylamino)uracil reductase (APRAUR), EC 1.1.1.193
   5-amino-6-(5-phospho-D-ribosylamino)uracil + NADPH + H+ -> 5-amino-6-(5-phospho-D-ribitylamino)uracil + NADP+  (cytosol)
   Genes: ribD [KZZ20_RS07855]

36. Pyrimidine phosphatase (PMDPHT), EC 3.1.3.104
   5-amino-6-(5-phospho-D-ribitylamino)uracil + H2O <-> 5-amino-6-(D-ribitylamino)uracil + phosphate  (cytosol)

37. Riboflavin synthase (RBFSb), EC 2.5.1.9
   2 6,7-dimethyl-8-(1-D-ribityl)lumazine + H+ <-> 5-amino-6-(D-ribitylamino)uracil + riboflavin  (cytosol)
   Genes: KZZ20_RS10620

38. Riboflavin synthase (RBFSa), EC 2.5.1.78
   5-amino-6-(D-ribitylamino)uracil + 1-deoxy-L-glycero-tetrulose 4-phosphate <-> 6,7-dimethyl-8-(1-D-ribityl)lumazine + H+ + phosphate + 2 H2O  (cytosol)
   Genes: ribH [KZZ20_RS07840]

39. Riboflavin kinase (RBFK), EC 2.7.1.26
   ATP + riboflavin -> ADP + FMN + H+  (cytosol)
   Genes: KZZ20_RS04590

40. FMN adenylyltransferase (FMNAT), EC 2.7.7.2
   ATP + FMN + H+ <-> FAD + diphosphate  (cytosol)
   Genes: KZZ20_RS04590

41. Pyridoxine 5'-phosphate oxidase (PDX5POi), EC 1.4.3.5
   dioxygen + pyridoxine 5'-phosphate -> hydrogen peroxide + pyridoxal 5'-phosphate  (cytosol)
   Genes: pdxH [KZZ20_RS09770]

42. Pyridoxamine 5'-phosphate oxidase (PYAM5PO), EC 1.4.3.5
   dioxygen + pyridoxamine 5'-phosphate + H2O -> ammonium + hydrogen peroxide + pyridoxal 5'-phosphate  (cytosol)
   Genes: pdxH [KZZ20_RS09770]

43. NAD synthase (nh3) (NADS1), EC 6.3.1.5
   ammonium + ATP + nicotinate adenine dinucleotide -> AMP + NAD+ + diphosphate + H+  (cytosol)
   Genes: KZZ20_RS01890

44. 1-hydroxy-2-methyl-2-(E)-butenyl 4-diphosphate reductase (dmpp) (DMPPS), EC 1.17.7.4
   (E)-4-hydroxy-3-methylbut-2-en-1-yl diphosphate + 2 H+ + 2 a reduced ferredoxin [iron-sulfur] cluster -> isopentenyl diphosphate + 2 an oxidized ferredoxin [iron-sulfur] cluster + H2O  (cytosol)
   Genes: KZZ20_RS04480

45. Isopentenyl-diphosphate D-isomerase (IPDDI), EC 5.3.3.2
   isopentenyl diphosphate <-> prenyl diphosphate  (cytosol)

46. Dimethylallyltranstransferase (DMATT), EC 2.5.1.1
   prenyl diphosphate + isopentenyl diphosphate <-> geranyl diphosphate + diphosphate  (cytosol)
   Genes: KZZ20_RS04480

47. Geranyltranstransferase (GRTT), EC 2.5.1.10
   isopentenyl diphosphate + geranyl diphosphate <-> (2E,6E)-farnesyl diphosphate + diphosphate  (cytosol)
   Genes: KZZ20_RS02530 or KZZ20_RS07675

48. Heme O synthase (HEMEOS), EC 2.5.1.141
   (2E,6E)-farnesyl diphosphate + protoheme + H2O <-> ferroheme o + diphosphate  (cytosol)
   Genes: cyoE [KZZ20_RS08875]

49. Undecaprenyl diphosphate synthase (UDCPDPS), EC 2.5.1.31
   8 isopentenyl diphosphate + (2E,6E)-farnesyl diphosphate <-> 8 diphosphate + di-trans,octa-cis-undecaprenyl diphosphate  (cytosol)
   Genes: KZZ20_RS05280

50. Thiamin pyrophosphatase (TDP), EC 2.5.1.90
   5 isopentenyl diphosphate + (2E,6E)-farnesyl diphosphate <-> all-trans-octaprenyl diphosphate + 5 diphosphate  (cytosol)

51. 1,4-dihydroxy-2-naphthoate octaprenyltransferase (DHNAOT4), EC 2.5.1.-
   1,4-dihydroxy-6-naphthoate + all-trans-octaprenyl diphosphate + H+ <-> CO2 + demethylmenaquinol-8 + diphosphate  (cytosol)
   Genes: KZZ20_RS05985

52. Hydroxybenzoate octaprenyltransferase (HBZOPT), EC 2.5.1.39
   all-trans-octaprenyl diphosphate + 4-hydroxybenzoate <-> diphosphate + 4-hydroxy-3-octaprenylbenzoate  (cytosol)
   Genes: ubiA [KZZ20_RS10775]

53. Octaprenyl-hydroxybenzoate decarboxylase (OPHBDC), EC 4.1.1.98
   4-hydroxy-3-octaprenylbenzoate + H+ -> 2-Octaprenylphenol + CO2  (cytosol)
   Genes: KZZ20_RS05985

54. 2-Octaprenylphenol hydroxylase (NADPH) (OPHHXy), EC 1.14.13.240
   2-Octaprenylphenol + H+ + NADPH + dioxygen -> 2-Octaprenyl-6-hydroxyphenol + H2O + NADP+  (cytosol)

55. 2-octaprenyl-6-hydroxyphenol methylase (OHPHM), EC 2.1.1.222
   2-Octaprenyl-6-hydroxyphenol + S-adenosyl-L-methionine -> 2-Octaprenyl-6-methoxyphenol + S-adenosyl-L-homocysteine + H+  (cytosol)

56. 2-octaprenyl-6-methoxyphenol hydroxylase (NADPH) (OMPHHXy)
   2-Octaprenyl-6-methoxyphenol + H+ + NADPH + dioxygen -> 2-Octaprenyl-6-methoxy-1,4-benzoquinol + H2O + NADP+  (cytosol)

57. 2-Octaprenyl-6-methoxy-benzoquinol methylase (OMBZLM), EC 2.1.1.201
   2-Octaprenyl-6-methoxy-1,4-benzoquinol + S-adenosyl-L-methionine -> 2-Octaprenyl-3-methyl-6-methoxy- 1,4-benzoquinol + S-adenosyl-L-homocysteine + H+  (cytosol)
   Genes: ubiE [KZZ20_RS09855]

58. 2-Octaprenyl-3-methyl-6-methoxy-1,4-benzoquinol hydroxylase (NADPHl) (OMMBLHXy), EC 1.14.99.60
   2-Octaprenyl-3-methyl-6-methoxy- 1,4-benzoquinol + H+ + NADPH + dioxygen -> 2-Octaprenyl-3-methyl-5-hydroxy-6-methoxy-1,4-benzoquinol + H2O + NADP+  (cytosol)

59. 3-Dimethylubiquinonol 3-methyltransferase (DMQMT), EC 2.1.1.64
   2-Octaprenyl-3-methyl-5-hydroxy-6-methoxy-1,4-benzoquinol [cytosol] + S-adenosyl-L-methionine [cytosol] -> S-adenosyl-L-homocysteine [cytosol] + H+ [cytosol] + ubiquinol(8) [periplasm]

60. 3,4-Dihydroxy-2-butanone-4-phosphate synthase (DB4PS), EC 4.1.99.12
   D-ribulose 5-phosphate -> 1-deoxy-L-glycero-tetrulose 4-phosphate + formate + H+  (cytosol)
   Genes: KZZ20_RS05530

61. Dihydroneopterin triphosphate pyrophosphatase (DNTPPA), EC 3.6.1.67
   7,8-dihydroneopterin 3'-triphosphate + H2O <-> 7,8-dihydroneopterin 3'-phosphate + diphosphate + H+  (cytosol)

62. Dihydroneopterin monophosphate dephosphorylase (DNMPPA), EC 3.6.1.-
   7,8-dihydroneopterin 3'-phosphate + H2O <-> D-erythro-7,8-dihydroneopterin + phosphate  (cytosol)

63. NAD kinase (NADK), EC 2.7.1.23
   ATP + NAD+ -> ADP + NADP+ + H+  (cytosol)
   Genes: KZZ20_RS04285

64. Molybdopterin adenylyltransferase (MPTAT), EC 2.7.7.75
   ATP + molybdopterin + H+ <-> molybdopterin adenine dinucleotide + diphosphate  (cytosol)
   Genes: mog [KZZ20_RS10215]

65. 4-amino-2-methyl-5-phosphomethylpyrimidine synthetase (AMPMS2), EC 4.1.99.17
   S-adenosyl-L-methionine + 5-amino-1-(5-phospho-beta-D-ribosyl)imidazole -> 4-amino-2-methyl-5-(phosphooxymethyl)pyrimidine + carbon monoxide + 5'-deoxyadenosine + formate + L-methionine + 3 H+  (cytosol)
   Genes: thiC [KZZ20_RS08040]

66. Phosphomethylpyrimidine kinase (PMPK), EC 2.7.4.7
   4-amino-2-methyl-5-(phosphooxymethyl)pyrimidine + ATP <-> ADP + 4-amino-2-methyl-5-(diphosphooxymethyl)pyrimidine  (cytosol)
   Genes: KZZ20_RS02330 or thiD [KZZ20_RS06995]

67. Thiamine-phosphate diphosphorylase (TMPPP), EC 2.5.1.3
   4-amino-2-methyl-5-(diphosphooxymethyl)pyrimidine + H+ + 4-methyl-5-(2-phosphooxyethyl)thiazole <-> diphosphate + thiamine phosphate  (cytosol)
   Genes: KZZ20_RS06065 or KZZ20_RS08655 or thiE [KZZ20_RS01505]

68. Thiamine-phosphate kinase (TMPK), EC 2.7.4.16
   ATP + thiamine phosphate <-> ADP + thiamine diphosphate  (cytosol)
   Genes: thiL [KZZ20_RS08005]

69. Hydroxymethylpyrimidine kinase (ATP) (HMPK1), EC 2.7.1.49
   ATP + 4-amino-2-methyl-5-pyrimidinemethanol -> ADP + 4-amino-2-methyl-5-(phosphooxymethyl)pyrimidine + H+  (cytosol)
   Genes: KZZ20_RS02330 or thiD [KZZ20_RS06995]

70. Pantetheine-phosphate adenylyltransferase (PTPATi), EC 2.7.7.3
   ATP + 4'-phosphopantetheine + H+ -> 3'-dephospho-CoA + diphosphate  (cytosol)
   Genes: coaD [KZZ20_RS06335]

71. Dephospho-CoA kinase (DPCOAK), EC 2.7.1.24
   ATP + 3'-dephospho-CoA -> ADP + CoA + H+  (cytosol)
   Genes: coaE [KZZ20_RS06425]

72. 7-deaza-7-carboxyguanine synthase (CDGS), EC 4.3.99.3
   6-carboxy-5,6,7,8-tetrahydropterin + H+ <-> ammonium + 7-carboxy-7-deazaguanine  (cytosol)
   Genes: KZZ20_RS08740

73. L-aspartate oxidase (ASPO6), EC 1.4.3.16
   L-aspartate + dioxygen -> hydrogen peroxide + 2-iminosuccinate + H+  (cytosol)
   Genes: nadB [KZZ20_RS02505]

74. Quinolinate synthase (QULNS), EC 2.5.1.72
   glycerone phosphate + 2-iminosuccinate -> phosphate + quinolinate + 2 H2O  (cytosol)
   Genes: nadA [KZZ20_RS05305]

75. Nicotinate-nucleotide diphosphorylase (carboxylating) (NNDPR), EC 2.4.2.19
   2 H+ + 5-phospho-alpha-D-ribose 1-diphosphate + quinolinate <-> CO2 + beta-nicotinate D-ribonucleotide + diphosphate  (cytosol)
   Genes: nadC [KZZ20_RS05615]

76. L-aspartate oxidase (ASPO5), EC 1.5.99.-
   fumarate + L-aspartate -> 2-iminosuccinate + H+ + succinate  (cytosol)
   Genes: nadB [KZZ20_RS02505]

77. Chorismate pyruvate lyase (CHRPL), EC 4.1.3.40
   chorismate -> pyruvate + 4-hydroxybenzoate  (cytosol)

78. 3-Oxo-glutaryl-[ACP] methyl ester dehydratase (OGMEACPD), EC 4.2.1.59
   a (3R)-3-hydroxyglutaryl-[acp] methyl ester -> a (2E)-enoylglutaryl-[acp] methyl ester + H2O  (cytosol)

79. Enoylglutaryl-[ACP] methyl ester reductase (EGMEACPR), EC 1.3.1.9
   a (2E)-enoylglutaryl-[acp] methyl ester + NADH + H+ -> a glutaryl-[acp] methyl ester + NAD+  (cytosol)
   Genes: KZZ20_RS07920

80. 3-Oxo-pimeloyl-[ACP] methyl ester synthase (OPMEACPS), EC 2.3.1.179, 2.3.1.41
   a glutaryl-[acp] methyl ester + a malonyl-[acp] + H+ -> a soluble [acyl-carrier protein] + CO2 + a 3-oxopimeloyl-[acp] methyl ester  (cytosol)
   Genes: fabF [KZZ20_RS06360]

81. 3-Oxo-pimeloyl-[ACP] methyl ester dehydratase (OPMEACPD), EC 4.2.1.59
   a (3R)-3-hydroxypimeloyl-[acp] methyl ester -> a (2E)-enoylpimeloyl-[acp] methyl ester + H2O  (cytosol)

82. Enoylpimeloyl-[ACP] methyl ester reductase (EPMEACPR), EC 1.3.1.9
   a (2E)-enoylpimeloyl-[acp] methyl ester + NADH + H+ -> NAD+ + a pimeloyl-[acp] methyl ester  (cytosol)
   Genes: KZZ20_RS07920

83. Pimeloyl-[ACP] methyl ester esterase (PMEACPE), EC 3.1.1.85
   a pimeloyl-[acp] methyl ester + H2O -> methanol + H+ + a pimeloyl-[acp]  (cytosol)

84. 8-amino-7-oxononanoate synthase (AOXSr2), EC 2.3.1.47
   L-alanine + H+ + a pimeloyl-[acp] -> a soluble [acyl-carrier protein] + CO2 + (8S)-8-amino-7-oxononanoate  (cytosol)
   Genes: bioF [KZZ20_RS08340]

85. 8-amino-7-oxononanoate synthase (AOXSr), EC 2.3.1.47
   pimeloyl-CoA + L-alanine + H+ <-> CO2 + CoA + (8S)-8-amino-7-oxononanoate  (cytosol)
   Genes: bioF [KZZ20_RS08340]

86. Adenosylmethionine-8-amino-7-oxononanoate transaminase (AMAOTr), EC 2.6.1.62
   S-adenosyl-L-methionine + (8S)-8-amino-7-oxononanoate <-> (7R,8S)-diaminononanoate + S-adenosyl-4-methylsulfanyl-2-oxobutanoate  (cytosol)
   Genes: bioA [KZZ20_RS08335] or KZZ20_RS07140

87. Dethiobiotin synthase (DBTS), EC 6.3.3.3
   ATP + CO2 + (7R,8S)-diaminononanoate -> ADP + dethiobiotin + 3 H+ + phosphate  (cytosol)
   Genes: bioD [KZZ20_RS09780]

88. Biotin synthase (BTS5), EC 2.8.1.6
   dethiobiotin + 2 a reduced ferredoxin [iron-sulfur] cluster + 2 S-adenosyl-L-methionine + [2Fe-2S] iron-sulfur cluster -> biotin + 2 5'-deoxyadenosine + 2 L-methionine + 2 an oxidized ferredoxin [iron-sulfur] cluster + [2Fe-1S] desulfurated iron-sulfur cluster  (cytosol)
   Genes: bioB [KZZ20_RS09835]

89. SUF [2Fe-2S] regeneration (S2FE2SR)
   [2Fe-1S] desulfurated iron-sulfur cluster + ATP + H2O + SufBCD scaffold complex + SufSE with bound sulfur -> ADP + 5 H+ + phosphate + SufBCD with bound [2Fe-2S] cluster + SufSE sulfur acceptor complex  (cytosol)

90. SUF [2Fe-2S] Transfer (S2FE2ST)
   4 H+ + SufBCD with bound [2Fe-2S] cluster -> [2Fe-2S] iron-sulfur cluster + SufBCD scaffold complex  (cytosol)

91. SUF Cysteine desulfuration (SCYSDS)
   L-cysteine + SufSE sulfur acceptor complex -> L-alanine + SufSE with bound sulfur  (cytosol)

92. Ferrochelatase (FCLT), EC 4.98.1.1
   Fe2+ + Protoporphyrin -> 2 H+ + protoheme  (cytosol)

93. Aspartate 1-decarboxylase (ASP1DC), EC 4.1.1.11
   L-aspartate + H+ -> beta-alanine + CO2  (cytosol)

Genes: KZZ20_RS02010, KZZ20_RS04210, bioB, bioF, cobA, gap, bioD, hemL, KZZ20_RS06065, KZZ20_RS08655, thiE, ispD, KZZ20_RS08890, KZZ20_RS10620, hemC, nadC, KZZ20_RS05530, pdxH, bioA, KZZ20_RS07140, KZZ20_RS06205, KZZ20_RS01890, hemA, KZZ20_RS09135, KZZ20_RS08985, KZZ20_RS04480, KZZ20_RS05985, panC, ubiA, dxs, KZZ20_RS04285, nadA, mog, thiC, KZZ20_RS04000, KZZ20_RS00975, coaE, ispE, KZZ20_RS02330, thiD, KZZ20_RS00135, folP, ribD, coaD, ribH, thiH, KZZ20_RS01595, KZZ20_RS00665, KZZ20_RS01165, cyoE, panB, thiL, hemB, KZZ20_RS08740, nadB, ubiE, KZZ20_RS07445, KZZ20_RS04590, KZZ20_RS05280, ispF, KZZ20_RS02530, KZZ20_RS07675, KZZ20_RS07920, fabF, KZZ20_RS01255